Phosphatidylethanolamine Biosynthesis PE(20:4(5Z,8Z,11Z,14Z)/15:0) (SMP0015550, PW016422)

Organism: Homo sapiens
Category: Metabolite Pathway / Metabolic

Description:
Phosphatidylethanolamines (PE) are a class of phospholipids that incorporate a phosphoric acid headgroup into a diacylglycerol backbone. They are the second most abundant phospholipid in eukaryotic cell membranes, and contrary to phosphatidylcholine, it is concentrated with phosphatidylserine in the cell membrane's inner leaflet. In Homo sapiens, there exist two phosphatidylethanolamine biosynthesis pathways. In the visualization, all enzymes that are dark green in colour are membrane-localized. The first pathway synthesizes phosphatidylethanolamine from ethanolamine via the Kennedy pathway. First, the cytosol-localized enzyme choline/ethanolamine kinase catalyzes the conversion of choline into phosphocholine. Second, choline-phosphate cytidylyltransferase, localized to the endoplasmic reticulum membrane, catalyzes the conversion of phosphocholine to CDP-choline. Last, choline/ethanolaminephosphotransferase catalyzes phosphatidylcholine biosynthesis from CDP-choline. It requires either magnesium or manganese ions as cofactors. Phosphatidylethanolamine is also synthesized from phosphatidylserine at the mitochondrial inner membrane by phosphatidylserine decarboxylase. Phosphatidylserine, itself, is synthesized using a base-exchange reaction with phosphatidylcholine. This reaction is catalyzed by phosphatidylserine synthase which is located in the endoplasmic reticulum membrane.

Proteins:
Phosphatidylserine synthase 1 (PTDSS1, P48651); Phosphatidylserine decarboxylase proenzyme (PISD, Q9UG56); Ethanolamine-phosphate cytidylyltransferase (PCYT2, Q99447); Choline/ethanolaminephosphotransferase 1 (CEPT1, Q9Y6K0); Choline kinase alpha (CHKA, P35790)

Metabolites:
Adenosine diphosphate; Adenosine triphosphate; CDP-Ethanolamine; Carbon dioxide; Choline; Cytidine monophosphate; Cytidine triphosphate; DG(20:4(5Z,8Z,11Z,14Z)/15:0/0:0); Ethanolamine; Hydrogen Ion; L-Serine; O-Phosphoethanolamine; PC(20:4(5Z,8Z,11Z,14Z)/15:0); PE(20:4(5Z,8Z,11Z,14Z)/15:0); PS(20:4(5Z,8Z,11Z,14Z)/15:0); Pyrophosphate

Reactions:
1. PC(20:4(5Z,8Z,11Z,14Z)/15:0) + L-Serine => PS(20:4(5Z,8Z,11Z,14Z)/15:0) + Choline; catalyst: Phosphatidylserine synthase 1 (PTDSS1); EC 2.7.8.-
2. PS(20:4(5Z,8Z,11Z,14Z)/15:0) => PE(20:4(5Z,8Z,11Z,14Z)/15:0) + Carbon dioxide; catalyst: Phosphatidylserine decarboxylase proenzyme (PISD)
3. Ethanolamine + Adenosine triphosphate => Adenosine diphosphate + Hydrogen Ion + O-Phosphoethanolamine; catalyst: Choline kinase alpha (CHKA); EC 2.7.1.82
4. Cytidine triphosphate + O-Phosphoethanolamine => CDP-Ethanolamine + Pyrophosphate; catalyst: Ethanolamine-phosphate cytidylyltransferase (PCYT2); EC 2.7.7.14
5. CDP-Ethanolamine + DG(20:4(5Z,8Z,11Z,14Z)/15:0/0:0) => Cytidine monophosphate + PE(20:4(5Z,8Z,11Z,14Z)/15:0); catalyst: Choline/ethanolaminephosphotransferase 1 (CEPT1)

Linked pathways:
Phosphatidylcholine Biosynthesis via PC(20:4(5Z,8Z,11Z,14Z)/15:0)

References:
PMID 22791820, PMID 10893425, PMID 19915674, PMID 1618328, PMID 16554811, PMID 15489334, PMID 9083101, PMID 14702039